Integrated stress response (ISR) signaling pathway - Halomonas sp. NyZ770
KEGG pathway hany04156
Organism: Halomonas sp. NyZ770 (Prokaryotes > Bacteria > other Gammaproteobacteria > Halomonas)
Derived from the reference map by orthology, which does not show that the pathway is active here.
Only part of this genome's gene assignments is listed here.
Class: Cellular Processes > Cell growth and death

## Genes
  dnaK (LG409_01665): molecular chaperone DnaK [K04043]
  groL (LG409_08150): chaperonin GroEL [K04077; EC 5.6.1.7]
  htpG (LG409_06870): molecular chaperone HtpG [K04079]
  LG409_16555: gamma-glutamylcyclotransferase [K07232; EC 4.3.2.7]
